One subsystem of EMBL GEMs Allisonella histaminiformans DSM 15230, a genome-scale metabolic model of Allisonella histaminiformans DSM 15230: 5 reactions and 3 genes.
The model file names no subsystems; reactions are grouped by the subsystem or pathway that their identifiers have in BiGG, VMH, KEGG or MetaCyc, so a group may be only a fragment of its pathway.

reaction | equation | compartment | EC | gene rule | PMID
Cytochrome oxidase bo3 (ubiquinol-8: 4 protons) (periplasm) | 4 H+ [cytosol] + 0.5 O2 [cytosol] + Ubiquinol-8 [cytosol] => H2O [cytosol] + Ubiquinone-8 [cytosol] + 4 H+ [periplasm] | several | - | - | -
NADPH Quinone Reductase (Ubiquinone-8) | H+ + NADPH + Ubiquinone-8 => NADP+ + Ubiquinol-8 | cytosol | - | WP_091365117.1 | -
Thioredoxin reductase (NADPH) | H+ + NADPH + Oxidized thioredoxin => NADP+ + Reduced thioredoxin | cytosol | 1.8.1.9 | WP_091363381.1 or WP_091364356.1 | -
Cytochrome oxidase bd (menaquinol-8: 2 protons) (periplasm) | 2 H+ [cytosol] + Menaquinol 8 [cytosol] + 0.5 O2 [cytosol] => H2O [cytosol] + Menaquinone 8 [cytosol] + 2 H+ [periplasm] | several | - | - | -
NADPH Quinone Reductase (Menaquinone-8) | H+ + Menaquinone 8 + NADPH => Menaquinol 8 + NADP+ | cytosol | - | WP_091365117.1 | -

Subsystem: Oxidative Phosphorylation